Glycine Biosynthesis (SMP0391426)

Organism: Barnesiella intestinihominis YIT 11860
Category: Metabolite Pathway / Metabolic
Propagated by homology from SMP0000828

Description:
Glycine biosynthesis is dependent on L-serine. L-serine is enters the cell through transporters (serine / threonine:H+ symporter TdcC, serine/threonine: Na symporter , serine:H+ symporter SdaC) and then proceeds through reversible reaction with a tetrahydrofolic acid through a serine hydroxymethyltransferase enzyme in order to produce glycine, 5,10-methylene tetrahydrofolate and water. 5,10-methylene tetrahydrofolate is a major source of one-carbon units used in other metabolic pathways.